Ribosome - Buchnera aphidicola BCc
KEGG pathway bcc03010
Organism: Buchnera aphidicola BCc (Prokaryotes > Bacteria > Enterobacteria > Buchnera)
The steps and any description are KEGG's general ones. This genome's genes are matched to them by orthology.
Class: Genetic Information Processing > Translation

## Genes
* rrs (BCc_153): 16S ribosomal RNA [K01977]
* rrl (BCc_310): 23S ribosomal RNA [K01980]
* rrf (BCc_309): 5S ribosomal RNA [K01985]
* rpsA (BCc_190): 30S ribosomal protein S1 [K02945]
* rpsB (BCc_142): 30S ribosomal protein S2 [K02967]
* rpsC (BCc_335): 30S ribosomal protein S3 [K02982]
* rpsD (BCc_317): 30S ribosomal protein S4 [K02986]
* rpsE (BCc_324): 30S ribosomal protein S5 [K02988]
* rpsF (BCc_370): 30S ribosomal protein S6 [K02990]
* rpsG (BCc_345): 30S ribosomal protein S7 [K02992]
* rpsH (BCc_327): 30S ribosomal protein S8 [K02994]
* rpsI (BCc_242): 30S ribosomal protein S9 [K02996]
* rpsJ (BCc_342): 30S ribosomal protein S10 [K02946]
* rpsK (BCc_318): 30S ribosomal protein S11 [K02948]
* rpsL (BCc_346): 30S ribosomal protein S12 [K02950]
* rpsM (BCc_319): 30S ribosomal protein S13 [K02952]
* rpsN (BCc_328): 30S ribosomal protein S14 [K02954]
* rpsO (BCc_228): 30S ribosomal protein S15 [K02956]
* rpsP (BCc_246): 30S ribosomal protein S16 [K02959]
* rpsQ (BCc_332): 30S ribosomal protein S17 [K02961]
* rpsR (BCc_369): 30S ribosomal protein S18 [K02963]
* rpsS (BCc_337): 30S ribosomal protein S19 [K02965]
* rpsT (BCc_094): 30S ribosomal protein S20 [K02968]
* rpsU (BCc_036): 30S ribosomal protein S21 [K02970]
* rplA (BCc_022): 50S ribosomal protein L1 [K02863]
* rplB (BCc_338): 50S ribosomal protein L2 [K02886]
* rplC (BCc_341): 50S ribosomal protein L3 [K02906]
* rplD (BCc_340): 50S ribosomal protein L4 [K02926]
* rplE (BCc_329): 50S ribosomal protein L5 [K02931]
* rplF (BCc_326): 50S ribosomal protein L6 [K02933]
* rplI (BCc_368): 50S ribosomal protein L9 [K02939]
* rplJ (BCc_021): 50S ribosomal protein L10 [K02864]
* rplK (BCc_023): 50S ribosomal protein L11 [K02867]
* rplL (BCc_020): 50S ribosomal protein L12 [K02935]
* rplM (BCc_243): 50S ribosomal protein L13 [K02871]
* rplN (BCc_331): 50S ribosomal protein L14 [K02874]
* rplO (BCc_322): 50S ribosomal protein L15 [K02876]
* rplP (BCc_334): 50S ribosomal protein L16 [K02878]
* rplQ (BCc_315): 50S ribosomal protein L17 [K02879]
* rplR (BCc_325): 50S ribosomal protein L18 [K02881]
* rplS (BCc_249): 50S ribosomal protein L19 [K02884]
* rplT (BCc_081): 50S ribosomal protein L20 [K02887]
* rplU (BCc_239): 50S ribosomal protein L21 [K02888]
* rplV (BCc_336): 50S ribosomal protein L22 [K02890]
* rplW (BCc_339): 50S ribosomal protein L23 [K02892]
* rplX (BCc_330): 50S ribosomal protein L24 [K02895]
* rplY (BCc_088): 50S ribosomal protein L25 [K02897]
* rpmA (BCc_240): 50S ribosomal protein L27 [K02899]
* rpmB (BCc_052): 50S ribosomal protein L28 [K02902]
* rpmC (BCc_333): 50S ribosomal protein L29 [K02904]
* rpmD (BCc_323): 50S ribosomal subunit protein L30 [K02907]
* rpmE (BCc_375): 50S ribosomal protein L31 [K02909]
* rpmF (BCc_215): 50S ribosomal protein L32 [K02911]
* rpmG (BCc_051): 50S ribosomal protein L33 [K02913]
* rpmH (BCc_005): 50S ribosomal protein L34 [K02914]
* rpmI (BCc_080): 50S ribosomal protein L35 [K02916]
* rpmJ (BCc_320): 50S ribosomal protein L36 [K02919]
